KBase model GCF_000023825.1: Streptomycin biosynthesis
Organism: Pedobacter heparinus DSM 2366
7 reactions and 13 genes.
The model file names no subsystems; reactions are grouped by the subsystem or pathway that their identifiers have in BiGG, VMH, KEGG or MetaCyc, so a group may be only a fragment of its pathway.

1. dTTP:alpha-D-glucose-1-phosphate thymidylyltransferase, EC 2.7.7.24
   Glucose-1-phosphate + TTP ⇌ PPi + dTDPglucose  (cytosol)
   Genes: PHEP_RS20060 and PHEP_RS07840

2. dTDPglucose 4,6-hydro-lyase, EC 4.2.1.46
   dTDPglucose → H2O + dTDP-4-oxo-6-deoxy-D-glucose  (cytosol)
   Genes: PHEP_RS18020

3. dTDP-4-dehydro-6-deoxy-D-glucose 3,5-epimerase, EC 5.1.3.13
   dTDP-4-oxo-6-deoxy-D-glucose ⇌ dTDP-4-oxo-L-rhamnose  (cytosol)
   Genes: PHEP_RS01800

4. dTDP-6-deoxy-L-mannose:NADP+ 4-oxidoreductase, EC 1.1.1.133
   NADP + dTDP-rhamnose ⇌ NADPH + H+ + dTDP-4-oxo-L-rhamnose  (cytosol)
   Genes: PHEP_RS16995 and PHEP_RS19535

5. 1D-myo-Inositol 3-phosphate phosphohydrolase, EC 3.1.3.25
   H2O + Inositol 3-phosphate → Phosphate + L-Inositol  (cytosol)
   Genes: PHEP_RS14550

6. myo-Inositol:NAD+ 2-oxidoreductase, EC 1.1.1.18
   NAD + L-Inositol ⇌ NADH + H+ + 2-Inosose  (cytosol)
   Genes: PHEP_RS08035 and PHEP_RS10925 and PHEP_RS08485 and PHEP_RS02760

7. ATP:D-glucose 6-phosphotransferase, EC 2.7.1.1, 2.7.1.2
   ATP + D-Glucose ⇌ ADP + H+ + D-glucose-6-phosphate  (cytosol)
   Genes: PHEP_RS03395 and PHEP_RS13980

Genes: PHEP_RS01800, PHEP_RS18020, PHEP_RS08035, PHEP_RS10925, PHEP_RS08485, PHEP_RS02760, PHEP_RS20060, PHEP_RS07840, PHEP_RS14550, PHEP_RS03395, PHEP_RS13980, PHEP_RS16995, PHEP_RS19535